One subsystem of Path2Models BMID000000142225, a genome-scale metabolic model of Listeria monocytogenes serotype 4b str. LL195: 19 reactions and 23 genes.
The model assigns no subsystems; reactions are grouped by the KEGG pathway of their KEGG reaction, so a group may be only a fragment of its pathway. Arrows are two-way because the pipeline did not curate directions.

reaction | equation | compartment | EC | gene rule | PMID
Acetyl-CoA:acetyl-CoA C-acetyltransferase | CoA + acetoacetyl-CoA(4-) <=> 2 acetyl-CoA(4-) | intracellular | 2.3.1.16, 2.3.1.9 | BN389_14400 | -
3-Oxopropanoate:NAD+ oxidoreductase (decarboxylating, CoA-acetylating) | CoA + 3-oxopropanoate + NAD(+) <=> NADH(2-) + CO(2) + acetyl-CoA(4-) | intracellular | 1.2.1.-, 1.2.1.18, 1.2.1.27 | BN389_03990 | -
3-Oxopropanoate:NADP+ oxidoreductase (decarboxylating, CoA-acetylating) | CO(2) + acetyl-CoA(4-) + NADPH <=> CoA + 3-oxopropanoate + NADP(+) | intracellular | 1.2.1.-, 1.2.1.18 | BN389_03990 | -
3-oxopropanoate:NADP+ oxidoreductase (CoA-malonylating) | H(+) + malonyl-CoA(5-) + NADPH <=> CoA + 3-oxopropanoate + NADP(+) | intracellular | 1.2.1.-, 1.2.1.18, 1.2.1.75 | BN389_03990 | -
Acetyl-CoA:propanoate CoA-transferase | acetate + propionyl-CoA(4-) <=> acetyl-CoA(4-) + propionate | intracellular | 2.8.3.1 | BN389_22050 | -
Acetyl-CoA:carbon-dioxide ligase (ADP-forming) | H(+) + malonyl-CoA(5-) + ADP + phosphate <=> acetyl-CoA(4-) + ATP + bicarbonate | intracellular | 6.4.1.2 | BN389_13800 or BN389_13810 or BN389_15970 or BN389_15980 | -
ATP:propanoate adenylyltransferase | H(+) + ATP + propionate <=> diphosphate(3-) + propanoyl-AMP(1-) | intracellular | 2.8.3.1, 6.2.1.1, 6.2.1.17 | BN389_26890 | -
Propionyladenylate:CoA propionyltransferase | H(+) + AMP + propionyl-CoA(4-) <=> CoA + propanoyl-AMP(1-) | intracellular | 6.2.1.1, 6.2.1.17 | BN389_26890 | -
ATP:propanoate phosphotransferase | ATP + propionate <=> propanoyl phosphate + ADP | intracellular | 2.7.2.1, 2.7.2.15 | BN389_11870 or BN389_16060 | -
propanoyl-CoA:phosphate propanoyltransferase | CoA + propanoyl phosphate <=> propionyl-CoA(4-) + phosphate | intracellular | 2.3.1.8, 2.3.1.n10 | BN389_21330 or BN389_11790 | -
(S)-Methylmalonate semialdehyde:NAD+ oxidoreductase (CoA-propanoylating) | CoA + NAD(+) + (S)-methylmalonate semialdehyde <=> NADH(2-) + CO(2) + propionyl-CoA(4-) | intracellular | 1.2.1.27 | BN389_03990 | -
Propane-1,3-diol:NAD+ 1-oxidoreductase | H(+) + NADH(2-) + propanal <=> propan-1-ol + NAD(+) | intracellular | 1.1.1.1, 1.1.1.202 | BN389_11850 | -
propanal:NAD+ oxidoreductase (CoA-acylating) | H(+) + NADH(2-) + propionyl-CoA(4-) <=> CoA + NAD(+) + propanal | intracellular | 1.2.1.10, 1.2.1.27 | BN389_11840 | -
3-Oxopropanoate:NAD+ oxidoreductase (decarboxylating, CoA-acetylating) | H(+) + NADH(2-) + (R)-methylmalonyl-CoA(5-) <=> CoA + NAD(+) + (S)-methylmalonate semialdehyde | intracellular | 1.2.1.18 | BN389_03990 | -
2-Hydroxybutyrate:NAD+ oxidoreductase | H(+) + NADH(2-) + 2-oxobutanoate <=> 2-hydroxybutyrate + NAD(+) | intracellular | 1.1.1.27 | BN389_02240 or BN389_15590 or BN389_16950 | -
propane-1,2-diol hydro-lyase | H2O + propanal <=> propane-1,2-diol | intracellular | 4.2.1.28 | BN389_11720 or BN389_11730 or BN389_11740 | -
propanoyl-CoA:formate C-propanoyltransferase | formate + propionyl-CoA(4-) <=> CoA + 2-oxobutanoate | intracellular | 2.3.1.54 | BN389_14320 or BN389_19420 | -
lactoyl-CoA:propanoate CoA-transferase | (S)-lactate + propionyl-CoA(4-) <=> lactoyl-CoA(4-) + propionate | intracellular | 2.8.3.1 | BN389_22050 | -
glycerone-phosphate phosphate-lyase (methylglyoxal-forming) | methylglyoxal + phosphate <=> glycerone phosphate | intracellular | 4.2.3.3 | BN389_19310 | -

Genes: BN389_14400, BN389_03990, BN389_11720, BN389_11730, BN389_11740, BN389_11850, BN389_11840, BN389_19310, BN389_22050, BN389_13800, BN389_13810, BN389_15970, BN389_15980, BN389_21330, BN389_11790, BN389_14320, BN389_19420, BN389_26890, BN389_11870, BN389_16060, BN389_02240, BN389_15590, BN389_16950

Subsystem: Propanoate metabolism